Glycerophospholipid metabolism in Latilactobacillus sakei
Subsystem of Lactobacillus sakei strain RI-517 (Tjmoutinho/Lactobacillus), a genome-scale metabolic model of Latilactobacillus sakei. It holds 9 reactions and 10 genes.
The model file names no subsystems; reactions are grouped by the subsystem or pathway that their identifiers have in BiGG, VMH, KEGG or MetaCyc, so a group may be only a fragment of its pathway.

1. sn-Glycero-3-phosphocholine glycerophosphohydrolase, EC 3.1.4.2, 3.1.4.46
   H2O + Glycerophosphocholine -> H+ + Glycerol-3-phosphate + Choline  (cytosol)
   Genes: 1599__SBML_DOTDSBML_DOT__peg_._1513 or 1599__SBML_DOTDSBML_DOT__peg_._248 or 1599__SBML_DOTDSBML_DOT__peg_._675

2. sn-Glycerol-3-phosphate:NADP+ 2-oxidoreductase, EC 1.1.1.94
   NADP + Glycerol-3-phosphate <-> NADPH + H+ + Glycerone-phosphate  (cytosol)
   Genes: 1599__SBML_DOTDSBML_DOT__peg_._538 or 1599__SBML_DOTDSBML_DOT__peg_._538

3. sn-Glycerol-3-phosphate:NAD+ 2-oxidoreductase, EC 1.1.1.8, 1.1.1.94
   NAD + Glycerol-3-phosphate <-> NADH + H+ + Glycerone-phosphate  (cytosol)
   Genes: 1599__SBML_DOTDSBML_DOT__peg_._538 or 1599__SBML_DOTDSBML_DOT__peg_._538

4. sn-Glycerol-3-phosphate:(acceptor) 2-oxidoreductase, EC 1.1.5.3, 1.1.99.5
   FAD + H+ + Glycerol-3-phosphate <-> Glycerone-phosphate + FADH2  (cytosol)
   Genes: 1599__SBML_DOTDSBML_DOT__peg_._1389

5. sn-Glycero-3-phosphoethanolamine glycerophosphohydrolase, EC 3.1.4.2, 3.1.4.46
   H2O + Glycerophosphoethanolamine <-> H+ + Glycerol-3-phosphate + Aminoethanol  (cytosol)
   Genes: 1599__SBML_DOTDSBML_DOT__peg_._1513 or 1599__SBML_DOTDSBML_DOT__peg_._248 or 1599__SBML_DOTDSBML_DOT__peg_._675

6. CTP:sn-glycerol-3-phosphate cytidylyltransferase, EC 2.7.7.39
   CTP + Glycerol-3-phosphate <-> PPi + CDPglycerol  (cytosol)
   Genes: 1599__SBML_DOTDSBML_DOT__peg_._64

7. ethanolamine ammonia-lyase (acetaldehyde-forming), EC 4.3.1.7
   Aminoethanol <-> NH3 + Acetaldehyde  (cytosol)
   Genes: 1599__SBML_DOTDSBML_DOT__peg_._1385 or 1599__SBML_DOTDSBML_DOT__peg_._86

8. ATP:choline phosphotransferase, EC 2.7.1.32
   ATP + Choline <-> ADP + H+ + Phosphocholine  (cytosol)
   Genes: 1599__SBML_DOTDSBML_DOT__peg_._1765

9. CTP:ethanolamine-phosphate cytidylyltransferase, EC 2.7.7.14
   CTP + Phosphoethanolamine <-> PPi + CDPethanolamine  (cytosol)
   Genes: 1599__SBML_DOTDSBML_DOT__peg_._466

Genes: 1599__SBML_DOTDSBML_DOT__peg_._1385, 1599__SBML_DOTDSBML_DOT__peg_._86, 1599__SBML_DOTDSBML_DOT__peg_._538, 1599__SBML_DOTDSBML_DOT__peg_._1513, 1599__SBML_DOTDSBML_DOT__peg_._248, 1599__SBML_DOTDSBML_DOT__peg_._675, 1599__SBML_DOTDSBML_DOT__peg_._466, 1599__SBML_DOTDSBML_DOT__peg_._1765, 1599__SBML_DOTDSBML_DOT__peg_._1389, 1599__SBML_DOTDSBML_DOT__peg_._64